v4.1.2 (Halion1/dFBA-Y.lipo): One carbon pool by folate
Organism: Yarrowia lipolytica
29 reactions and 17 genes.

reaction | equation | compartment | EC | gene rule | PMID
5-formethyltetrahydrofolate cyclo-ligase | 5-formyltetrahydrofolic acid + ATP => 5,10-methenyl-THF + ADP + phosphate | cytoplasm | 6.3.3.2 | YALI0D01309g | -
methenyltetrahydrofolate cyclohydrolase | 5,10-methenyl-THF + H2O <=> 10-formyl-THF + H+ | cytoplasm | 1.5.1.5, 3.5.4.9, 6.3.4.3 | YALI0E01056g or YALI0F30745g | -
formate-tetrahydrofolate ligase | ATP + formate + THF <=> 10-formyl-THF + ADP + phosphate | cytoplasm | 1.5.1.5, 3.5.4.9, 6.3.4.3 | YALI0E01056g or YALI0F30745g | 10871621, 1916088, 8852837
glycinamide ribotide transformylase | 10-formyl-THF + 5-phospho-ribosyl-glycineamide => 5'-phosphoribosyl-N-formylglycineamide + H+ + THF | cytoplasm | 2.1.2.2 | YALI0D03069g | -
glycine hydroxymethyltransferase | L-serine + THF <=> 5,10-methylenetetrahydrofolate + H2O + L-glycine | cytoplasm | 2.1.2.1 | YALI0D22484g or YALI0E16346g | 8852837
5,10-methylenetetrahydrofolate reductase (NADPH) | 5,10-methylenetetrahydrofolate + 2 H+ + NADPH => 5-methyltetrahydrofolate + NADP(+) | cytoplasm | 1.5.1.20 | YALI0B00572g or YALI0B14465g | 21623372
methylenetetrahydrofolate dehydrogenase (NADP) | 5,10-methylenetetrahydrofolate + NADP(+) <=> 5,10-methenyl-THF + NADPH | cytoplasm | 1.5.1.5, 3.5.4.9, 6.3.4.3 | YALI0E01056g or YALI0F30745g | -
empty | 5,10-methenyl-THF + 5-phospho-ribosyl-glycineamide + H2O => 5'-phosphoribosyl-N-formylglycineamide + 2 H+ + THF | cytoplasm | 2.1.2.2 | YALI0D03069g | -
phosphoribosylaminoimidazolecarboxamide formyltransferase | 10-formyl-THF + AICAR <=> phosphoribosyl-formamido-carboxamide + THF | cytoplasm | 2.1.2.3, 3.5.4.10 | YALI0D24409g | -
inosine monophosphate cyclohydrolase | phosphoribosyl-formamido-carboxamide <=> H2O + IMP | cytoplasm | 2.1.2.3, 3.5.4.10 | YALI0D24409g | -
dihydrofolate:NADP+ oxidoreductase | dihydrofolic acid + NADP(+) => H+ + NADPH + THF | cytoplasm | 1.5.1.3 | YALI0C12771g | -
methylenetetrahydrofolate dehydrogenase (NAD) | 5,10-methylenetetrahydrofolate + NAD => 5,10-methenyl-THF + NADH | cytoplasm | 1.5.1.15 | YALI0B12078g | -
thymidylate synthase | 5,10-methylenetetrahydrofolate + dUMP => dihydrofolic acid + dTMP | cytoplasm | 2.1.1.45 | YALI0C10901g | -
dihydrofolate reductase | dihydrofolic acid + H+ + NADPH => NADP(+) + THF | cytoplasm | 1.5.1.3 | YALI0C12771g | -
dihydrofolate reductase | dihydrofolic acid + H+ + NADPH => NADP(+) + THF | mitochondrion | 1.5.1.3 | YALI0C12771g | -
methylenetetrahydrofolate dehydrogenase (NADP) | 5,10-methylenetetrahydrofolate + NADP(+) <=> 5,10-methenyl-THF + NADPH | mitochondrion | 1.5.1.5, 3.5.4.9, 6.3.4.3 | YALI0E01056g or YALI0F30745g | 10871621, 1916088, 8852837
methenyltetrahydrifikate cyclohydrolase | 5,10-methenyl-THF + H2O <=> 10-formyl-THF + H+ | mitochondrion | 1.5.1.5, 3.5.4.9, 6.3.4.3 | YALI0E01056g or YALI0F30745g | -
formate-tetrahydrofolate ligase | ATP + THF + formate <=> 10-formyl-THF + ADP + phosphate | mitochondrion | 1.5.1.5, 3.5.4.9, 6.3.4.3 | YALI0E01056g or YALI0F30745g | 10871621, 1916088, 8852837
methionyl-tRNA formyltransferase | 10-formyl-THF + Met-tRNA(Met) => fMet-tRNA(fMet) + H+ + THF | mitochondrion | 2.1.2.9 | YALI0F06820g | -
glycine cleavage system | L-glycine + NAD + THF => 5,10-methylenetetrahydrofolate + ammonium + carbon dioxide + NADH | mitochondrion | 1.4.4.2, 1.8.1.4, 2.1.2.10 | YALI0E00242g and YALI0F02849g and YALI0D20768g and YALI0A09856g | -
glycine hydroxymethyltransferase | L-serine + THF <=> 5,10-methylenetetrahydrofolate + H2O + L-glycine | mitochondrion | 2.1.2.1 | YALI0D22484g or YALI0E16346g | 22672422, 8852837
glycine-cleavage complex (lipoamide) | H+ + L-glycine + lipoamide => carbon dioxide + S(8)-aminomethyldihydrolipoamide | mitochondrion | 1.4.4.2, 1.8.1.4, 2.1.2.10 | YALI0E00242g and YALI0F02849g and YALI0D20768g and YALI0A09856g | -
glycine-cleavage system (lipoamide) | S(8)-aminomethyldihydrolipoamide + THF => 5,10-methylenetetrahydrofolate + ammonium + dihydrolipoamide | mitochondrion | 1.4.4.2, 1.8.1.4, 2.1.2.10 | YALI0E00242g and YALI0F02849g and YALI0D20768g and YALI0A09856g | -
glycine-cleavage complex (lipoamide) | dihydrolipoamide + NAD => H+ + lipoamide + NADH | mitochondrion | 1.2.4.2, 1.4.4.2, 1.8.1.4, 2.1.2.10, 2.3.1.61 | YALI0E00242g and YALI0F02849g and YALI0D20768g and YALI0A09856g | -
glycine-cleavage complex (lipoylprotein) | H+ + L-glycine + lipoylprotein => carbon dioxide + S(8)-aminomethyldihydrolipoylprotein | mitochondrion | 1.4.4.2, 1.8.1.4, 2.1.2.10 | YALI0E00242g and YALI0F02849g and YALI0D20768g and YALI0A09856g | -
glycine-cleavage complex (lipoylprotein) | S(8)-aminomethyldihydrolipoylprotein + THF => 5,10-methylenetetrahydrofolate + ammonium + dihydrolipoylprotein | mitochondrion | 1.4.4.2, 1.8.1.4, 2.1.2.10 | YALI0E00242g and YALI0F02849g and YALI0D20768g and YALI0A09856g | -
glycine-cleavage complex (lipoylprotein) | dihydrolipoylprotein + NAD => H+ + lipoylprotein + NADH | mitochondrion | 1.4.4.2, 1.8.1.4, 2.1.2.10 | YALI0E00242g and YALI0F02849g and YALI0D20768g and YALI0A09856g | -
tetrahydrofolate aminomethyltransferase | 5,10-methenyl-THF + H2O => 5-formyltetrahydrofolic acid + H+ | mitochondrion | 1.4.4.2, 1.8.1.4, 2.1.2.10 | YALI0E00242g and YALI0F02849g and YALI0D20768g and YALI0A09856g | -
dihydrofolate:NADP+ oxidoreductase | dihydrofolic acid + NADP(+) => H+ + NADPH + THF | mitochondrion | 1.5.1.3 | YALI0C12771g | -